1206730.4 (emmamglass/ProbioticsAndWomensHealth): Glycolysis / Gluconeogenesis
Organism: Nocardia higoensis NBRC 100133
28 reactions and 104 genes.
The model file names no subsystems; reactions are grouped by the subsystem or pathway that their identifiers have in BiGG, VMH, KEGG or MetaCyc, so a group may be only a fragment of its pathway.
Identifiers like hya:HY04AAS1_1631 are KEGG genes, often of other species, which seem to stand in for this genome's matching genes.

- Ethanol + NAD <=> NADH + H+ + Acetaldehyde in the cytosol. ALCOHOL-DEHYDROG-RXN (EC 1.1.1.1, 1.1.1.71), encoded by hya:HY04AAS1_1631 or nfa:NFA_38820 or nfa:NFA_22650 or paus:NCTC13651_01146 or msm:MSMEG_6616 or nfr:ERS450000_05423 or nfr:ERS450000_01215 or btk:BT9727_0165 or rpb:RPB_1148 or nfa:NFA_16040 or rav:AAT18_14195 or hma:pNG7278 or gob:Gobs_1778 or ddh:Desde_3570 or nfa:NFA_35090 or mcht:MCHIJ_01970.
- Acetaldehyde + H2O + NAD <=> Acetate + NADH + 2 H+ in the cytosol. Aldehyde Dehydrogenase, Putative (Aldh) (EC 1.2.1.3, 1.2.1.5), encoded by gor:KTR9_2839 or satk:SA2016_3865 or nfa:NFA_46630 or tfu:Tfu_0744 or nsl:BOX37_18225 or nfa:NFA_9820 or mter:4434518_02943 or actw:F7P10_38390 or nfr:ERS450000_04384 or sqz:FQU76_02815 or rav:AAT18_05545 or sld:T261_0279 or gta:BCM27_18990 or mpa:MAP_0755 or gom:D7316_03234.
- ATP + CoA + Acetate => PPi + AMP + Acetyl-CoA + H+ in the cytosol. Acetyl-Coa Synthetase (EC 6.2.1.1), encoded by tts:Ththe16_1264 or msv:Mesil_1587 or rch:RUM_09930 or nfr:ERS450000_05763 or rrz:CS378_10925 or mrb:Mrub_1301 or nfr:ERS450000_03893 or lok:Loa_02491 or nah:F5544_15515 or azz:DEW08_02685 or gom:D7316_03227 or nod:FOH10_15085.
- CoA + Pyruvate + 2 Oxidizedferredoxin <=> CO2 + Acetyl-CoA + H+ + 2 Reducedferredoxin in the cytosol. pyruvate synthase (EC 1.2.7.-, 1.2.7.1), encoded by nfa:NFA_36610 or nfa:NFA_36600.
- Acetyl-CoA + Dihydrolipoamide <=> CoA + S-Acetyldihydrolipoamide in the cytosol. DIHYDLIPACETRANS-RXN (EC 2.3.1.12), encoded by nno:NONO_c51140 or nfr:ERS450000_03093 or nsr:NS506_04414 or vmo:VMUT_1161 or ais:BUW96_19380.
- Lipoamide + 2-Hydroxyethyl-ThPP <=> TPP + S-Acetyldihydrolipoamide in the cytosol. 2-(alpha-Hydroxyethyl)thiamine diphosphate:lipoamide (EC 1.2.4.1), encoded by nsr:NS506_04413 or nbr:O3I_019200 or nfr:ERS450000_02547 or nfa:NFA_10210 or nsr:NS506_04412 or nfa:NFA_10220 or nah:F5544_18900.
- TPP + Pyruvate + H+ => 2-Hydroxyethyl-ThPP + CO2 in the cytosol. pyruvate dehydrogenase E1 component alpha subunit (EC 1.2.4.1, 2.2.1.6, 4.1.1.1), encoded by nsr:NS506_04413 or nbr:O3I_019200 or gor:KTR9_3968 or nfr:ERS450000_02547 or fre:Franean1_3698 or nfa:NFA_42320 or nfa:NFA_10210 or nfr:ERS450000_01074 or nsr:NS506_04412 or nfa:NFA_10220 or nfa:NFA_42310 or nah:F5544_18900.
- ATP + CoA + Acetate <=> ADP + Phosphate + Acetyl-CoA in the cytosol. Acetate--Coa Ligase (Adp-Forming) (EC 6.2.1.13), encoded by mez:Mtc_1391 or mpd:MCP_0449.
- H2O + NADP + Acetaldehyde <=> NADPH + Acetate + 2 H+ in the cytosol. Aldehyde Dehydrogenase, Putative / Antiquitin, Putative (EC 1.2.1.3, 1.2.1.4, 1.2.1.5), encoded by nfa:NFA_29950.
- ATP + beta-D-Glucose <=> beta-D-Glucose 6-phosphate + ADP + H+ in the cytosol. Glucokinase (EC 2.7.1.1, 2.7.1.2), encoded by bgd:bgla_1g08700 or nfa:NFA_17130 or chm:B842_08840 or nfa:NFA_51900 or fre:Franean1_1825.
- D-glucose-6-phosphate <=> beta-D-Glucose 6-phosphate in the cytosol. Glucose-6-Phosphate Isomerase (EC 5.1.3.15, 5.3.1.9), encoded by nfr:ERS450000_04906 or sniv:SFSGTM_15350 or psuu:Psuf_023610.
- beta-D-Glucose 6-phosphate <=> D-fructose-6-phosphate in the cytosol. Glucose-6-Phosphate Isomerase (EC 5.3.1.9), encoded by nfr:ERS450000_04906 or sniv:SFSGTM_15350 or psuu:Psuf_023610.
- ITP + Oxaloacetate => IDP + CO2 + Phosphoenolpyruvate in the cytosol. Itp:Oxaloacetate Carboxy-Lyase (Adding Itp; Phosphoenolpyruvate-Forming) (EC 4.1.1.32), encoded by nsr:NS506_03876 or tbz:BK011_03200 or nfa:NFA_54790.
- GTP + Oxaloacetate <=> GDP + CO2 + Phosphoenolpyruvate in the cytosol. Gtp:Oxaloacetate Carboxy-Lyase (Adding Gtp;Phosphoenolpyruvate-Forming) (EC 4.1.1.32), encoded by nsr:NS506_03876 or tbz:BK011_03200 or nfa:NFA_54790.
- ADP + Phosphoenolpyruvate + H+ <=> ATP + Pyruvate in the cytosol. ATP:pyruvate 2-O-phosphotransferase (EC 2.7.1.40), encoded by nfa:NFA_18650.
- 2-Phospho-D-glycerate <=> H2O + Phosphoenolpyruvate in the cytosol. 14-3-2-protein (EC 4.2.1.11), encoded by arx:ARZXY2_4352 or pfla:Pflav_081640 or nfa:NFA_48590.
- Dihydrolipoamide-E + NAD <=> Enzyme N6-(lipoyl)lysine + NADH + H+ in the cytosol. Enzyme N6-(Dihydrolipoyl)Lysine:Nad+ Oxidoreductase; Dihydrolipoyl Dehydrogenase (EC 1.8.1.4), encoded by hsn:DV733_05575 or nfr:ERS450000_04616 or dru:Desru_3401 or ntp:CRH09_11370 or gea:GARCT_01080.
- Glucose-1-phosphate <=> D-glucose-6-phosphate in the cytosol. Phosphoglucomutase (EC 5.4.2.2, 5.4.2.5), encoded by salx:SALLE_v1c03860 or nfa:NFA_44530.
- 3-Phosphoglycerate <=> 2-Phospho-D-glycerate in the cytosol. 2-Phospho-D-glycerate 2,3-phosphomutase (EC 5.4.2.1, 5.4.2.11, 5.4.2.12), encoded by mph:MLP_17010 or mpar:F7D14_06415 or vff:VITFI_CDS0063 or ncy:NOCYR_4993 or noz:DMB37_21320 or vaa:AX767_06645 or sesp:BN6_83140.
- H2O + Glucose-1-phosphate => Phosphate + ALPHA-D-GLUCOSE in the cytosol. Alpha-D-Glucose-1-Phosphate Phosphohydrolase (EC 3.1.3.10), encoded by abac:LuPra_02077.
- ATP + ALPHA-D-GLUCOSE <=> 6-O-phosphonato-alpha-D-glucopyranose + ADP + H+ in the cytosol. ATP:alpha-D-glucose 6-phosphotransferase (EC 2.7.1.1, 2.7.1.2), encoded by bgd:bgla_1g08700 or nfa:NFA_17130 or chm:B842_08840 or nfa:NFA_51900 or fre:Franean1_1825.
- 6-O-phosphonato-alpha-D-glucopyranose <=> 6-O-phosphonato-beta-D-fructofuranose in the cytosol. RXN-6182 (EC 5.3.1.9), encoded by nfr:ERS450000_04906 or sniv:SFSGTM_15350 or psuu:Psuf_023610.
- 1,6-di-O-phosphonato-beta-D-fructofuranose + H2O <=> Phosphate + 6-O-phosphonato-beta-D-fructofuranose in the cytosol. D-fructose 1,6-diphosphatase (EC 3.1.3.11), encoded by nfa:NFA_48000.
- ATP + 6-O-phosphonato-beta-D-fructofuranose <=> ADP + H+ + 1,6-di-O-phosphonato-beta-D-fructofuranose in the cytosol. 6-phosphofructokinase (EC 2.7.1.11), encoded by nfa:NFA_42410 or nbr:O3I_018015.
- 1,6-di-O-phosphonato-beta-D-fructofuranose <=> Glycerone-phosphate + Glyceraldehyde3-phosphate in the cytosol. 1,6-Diphosphofructose aldolase (EC 4.1.2.13), encoded by nfa:NFA_53820.
- Glyceraldehyde3-phosphate <=> Glycerone-phosphate in the cytosol. Triosephosphate Isomerase (EC 5.3.1.1), encoded by nfr:ERS450000_00469.
- Glyceraldehyde3-phosphate + NAD + Phosphate <=> NADH + H+ + 1,3-Bisphospho-D-glycerate in the cytosol. 3-phosphoglyceraldehyde dehydrogenase (EC 1.2.1.12, 1.2.1.59), encoded by nno:NONO_c44810 or pfla:Pflav_014330.
- ATP + 3-Phosphoglycerate <=> ADP + 1,3-Bisphospho-D-glycerate in the cytosol. 3-PGK (EC 2.7.2.3), encoded by nfa:NFA_35880 or dsd:GD606_04755.